One subsystem of 1235997.0 (lanl/friendlyNets), a genome-scale metabolic model of Hydrobacter penzbergensis: 3 reactions.
The model file names no subsystems; reactions are grouped by the subsystem or pathway that their identifiers have in BiGG, VMH, KEGG or MetaCyc, so a group may be only a fragment of its pathway.

- NADPH + O2 + H+ + 3-Octaprenyl-4-hydroxybenzoate -> 3,4-dihydroxy-5-all-trans-octaprenylbenzoate + H2O + NADP in the cytosol. RXN-9277 (EC 1.14.13.-), no gene assigned.
- S-Adenosyl-L-methionine + 3,4-dihydroxy-5-all-trans-octaprenylbenzoate -> S-Adenosyl-homocysteine + H+ + 3-(3,7,11,15,19,23-octamethyltetracosa-2,6,10,14,18,22-hexaenyl) -4-hydroxy-5-methoxy-benzoic acid in the cytosol. 3-octaprenyl-4,5-dihydroxybenzoate methyltransferase (EC 2.1.1.114), no gene assigned.
- 3-(3,7,11,15,19,23-octamethyltetracosa-2,6,10,14,18,22-hexaenyl) -4-hydroxy-5-methoxy-benzoic acid + H+ -> CO2 + 2-Octaprenyl-6-methoxyphenol in the cytosol. RXN-9283 (EC 4.1.1.-), no gene assigned.

Subsystem: ubiquinol-8 biosynthesis (eukaryotic)